Path2Models BMID000000141938: Riboflavin metabolism
Organism: Parvibaculum lavamentivorans (strain DS-1 / DSM 13023 / NCIMB 13966)
12 reactions and 18 genes.
The model assigns no subsystems; reactions are grouped by the KEGG pathway of their KEGG reaction, so a group may be only a fragment of its pathway. Arrows are two-way because the pipeline did not curate directions.

1. ATP:FMN adenylyltransferase, EC 2.7.7.2
   H(+) + ATP + flavin mononucleotide <-> diphosphate(3-) + FAD  (intracellular)
   Genes: Plav_0641 or MetaCyc_GHQA_1921_MONOMER

2. GTP 7,8-8,9-dihydrolase (diphosphate-forming), EC 3.5.4.25
   3 H2O + GTP <-> 2 H(+) + diphosphate(3-) + formate + 2,5-diamino-4-hydroxy-6-(5-phosphonatoribosylamino)pyrimidine(3-)  (intracellular)
   Genes: Plav_2912 or MetaCyc_GHQA_2948_MONOMER

3. 2,5-Diamino-6-hydroxy-4-(5-phosphoribosylamino)-pyrimidine 2-aminohydrolase, EC 3.5.4.26
   H(+) + H2O + 2,5-diamino-4-hydroxy-6-(5-phosphonatoribosylamino)pyrimidine(3-) <-> NH4(+) + 5-amino-6-(5-phospho-D-ribosylamino)uracil  (intracellular)
   Genes: Plav_2910 or MetaCyc_GHQA_2946_MONOMER

4. 5-amino-6-(5-phosphoribitylamino)uracil:NADP+ 1'-oxidoreductase, EC 1.1.1.193
   H(+) + 5-amino-6-(5-phospho-D-ribosylamino)uracil + NADPH <-> 5-amino-6-(5-phospho-D-ribitylamino)uracil + NADP(+)  (intracellular)
   Genes: Plav_2910 or MetaCyc_GHQA_2946_MONOMER

5. R07280, EC 3.1.3.-
   5-amino-6-(D-ribitylamino)uracil + phosphate <-> 5-amino-6-(5-phospho-D-ribitylamino)uracil + H2O  (intracellular)

6. FMNH2:NADP+ oxidoreductase, EC 1.5.1.-, 1.5.1.29, 1.5.1.38, 1.5.1.39
   2 H(+) + flavin mononucleotide + NADPH <-> FMNH2 + NADP(+)  (intracellular)
   Genes: MetaCyc_GHQA_424_MONOMER or MetaCyc_GHQA_997_MONOMER or MetaCyc_GHQA_1655_MONOMER

7. FMNH2:NAD+ oxidoreductase, EC 1.5.1.-, 1.5.1.29, 1.5.1.39, 1.5.1.41, 1.5.1.42
   2 H(+) + NADH(2-) + flavin mononucleotide <-> FMNH2 + NAD(+)  (intracellular)
   Genes: MetaCyc_GHQA_1825_MONOMER or MetaCyc_GHQA_2723_MONOMER or MetaCyc_GHQA_3140_MONOMER or MetaCyc_GHQA_3293_MONOMER

8. D-ribulose 5-phosphate formate-lyase (L-3,4-dihydroxybutan-2-one 4-phosphate-forming), EC 4.1.99.12
   H(+) + 1-deoxy-L-glycero-tetrulose 4-phosphate + formate <-> D-ribulose 5-phosphate(2-)  (intracellular)
   Genes: Plav_2912 or MetaCyc_GHQA_2948_MONOMER

9. ATP:riboflavin 5'-phosphotransferase, EC 2.7.1.26
   H(+) + flavin mononucleotide + ADP <-> riboflavin + ATP  (intracellular)
   Genes: Plav_0641 or MetaCyc_GHQA_651_MONOMER

10. 6,7-Dimethyl-8-(1-D-ribityl)lumazine:6,7-dimethyl-8-(1-D-ribityl)lumazine 2,3-butanediyltransferase, EC 2.5.1.9
   H(+) + riboflavin + 5-amino-6-(D-ribitylamino)uracil <-> H(+) + 2 6,7-dimethyl-8-(1-D-ribityl)lumazine  (intracellular)
   Genes: Plav_2911 or MetaCyc_GHQA_2947_MONOMER

11. 5-amino-6-(D-ribitylamino)uracil butanedionetransferase, EC 2.5.1.78, 2.5.1.9
   H(+) + 6,7-dimethyl-8-(1-D-ribityl)lumazine + 2 H2O + phosphate <-> H(+) + 1-deoxy-L-glycero-tetrulose 4-phosphate + 5-amino-6-(D-ribitylamino)uracil  (intracellular)
   Genes: Plav_2913 or MetaCyc_GHQA_2949_MONOMER

12. CTP:riboflavin 5'-phosphotransferase, EC 2.7.1.161
   H(+) + CDP + flavin mononucleotide <-> riboflavin + CTP(3-)  (intracellular)
   Genes: Plav_0641

Genes: Plav_2912, MetaCyc_GHQA_2948_MONOMER, Plav_0641, MetaCyc_GHQA_1921_MONOMER, MetaCyc_GHQA_651_MONOMER, Plav_2910, MetaCyc_GHQA_2946_MONOMER, Plav_2913, MetaCyc_GHQA_2949_MONOMER, Plav_2911, MetaCyc_GHQA_2947_MONOMER, MetaCyc_GHQA_1825_MONOMER, MetaCyc_GHQA_2723_MONOMER, MetaCyc_GHQA_3140_MONOMER, MetaCyc_GHQA_3293_MONOMER, MetaCyc_GHQA_424_MONOMER, MetaCyc_GHQA_997_MONOMER, MetaCyc_GHQA_1655_MONOMER